Path2Models BMID000000141802: Pyrimidine metabolism
Organism: Yersinia pestis KIM10+
72 reactions and 50 genes.
The model assigns no subsystems; reactions are grouped by the KEGG pathway of their KEGG reaction, so a group may be only a fragment of its pathway. Arrows are two-way because the pipeline did not curate directions.

1. ATP:UMP phosphotransferase (MNXR56029_i), EC 2.7.4.14, 2.7.4.22, 2.7.4.25, 2.7.4.4
   UDP + ADP <=> ATP + UMP(2-)  (intracellular)
   Genes: y3134 or y2782
   KEGG R00158

2. UMP:diphosphate phospho-alpha-D-ribosyltransferase (MNXR56037_i), EC 2.4.2.9
   uracil + 5-phosphoribosyl diphosphate <=> diphosphate(3-) + UMP(2-)  (intracellular)
   Genes: y1408
   KEGG R00966

3. Orotidine-5'-phosphate:diphosphate phospho-alpha-D-ribosyl-transferase (MNXR55810_i), EC 2.4.2.10
   orotate + 5-phosphoribosyl diphosphate <=> diphosphate(3-) + orotidine 5'-phosphate(3-)  (intracellular)
   Genes: y0096
   KEGG R01870

4. orotidine-5'-phosphate carboxy-lyase (UMP-forming) (MNXR3967_i), EC 4.1.1.23
   H(+) + orotidine 5'-phosphate(3-) <=> CO(2) + UMP(2-)  (intracellular)
   Genes: y2069
   KEGG R00965

5. ATP:uridine 5'-phosphotransferase (MNXR5306_i), EC 2.7.1.48
   H(+) + ADP + UMP(2-) <=> uridine + ATP  (intracellular)
   Genes: y2646
   KEGG R00964

6. UTP:uridine 5'-phosphotransferase (MNXR59210_i), EC 2.7.1.48
   2 H(+) + UDP + UMP(2-) <=> UTP (3-) + uridine  (intracellular)
   Genes: y2646
   KEGG R00967

7. GTP:uridine 5'-phosphotransferase (MNXR56043_i), EC 2.7.1.48
   H(+) + uridine + GTP <=> H(+) + GDP(2-) + UMP(2-)  (intracellular)
   Genes: y2646
   KEGG R00968

8. GTP:cytidine 5'-phosphotransferase (MNXR55181_i), EC 2.7.1.-, 2.7.1.48
   H(+) + cytidine + GTP <=> H(+) + GDP(2-) + CMP  (intracellular)
   Genes: y2646
   KEGG R00517

9. ITP:uridine 5'-phosphotransferase (MNXR56044_i), EC 2.7.1.48
   2 H(+) + UMP(2-) + IDP <=> uridine + ITP(3-)  (intracellular)
   Genes: y2646
   KEGG R00970

10. ITP:cytidine 5'-phosphotransferase (MNXR59209_i), EC 2.7.1.48
   2 H(+) + CMP + IDP <=> cytidine + ITP(3-)  (intracellular)
   Genes: y2646
   KEGG R00962

11. ATP:cytidine 5'-phosphotransferase (MNXR1376_i), EC 2.7.1.-, 2.7.1.48, 2.7.1.76
   H(+) + CMP + ADP <=> ATP + cytidine  (intracellular)
   Genes: y2646
   KEGG R00513

12. UTP:cytidine 5'-phosphotransferase (MNXR59163_i), EC 2.7.1.48
   2 H(+) + UDP + CMP <=> UTP (3-) + cytidine  (intracellular)
   Genes: y2646
   KEGG R00516

13. dATP:cytidine 5'-phosphotransferase (MNXR59265_i), EC 2.7.1.48
   H(+) + CMP + dADP <=> dATP + cytidine  (intracellular)
   Genes: y2646
   KEGG R01548

14. dGTP:cytidine 5'-phosphotransferase (MNXR59318_i), EC 2.7.1.48
   2 H(+) + CMP + dGDP <=> cytidine + dGTP(3-)  (intracellular)
   Genes: y2646
   KEGG R02091

15. dTTP:cytidine 5'-phosphotransferase (MNXR59319_i), EC 2.7.1.48
   2 H(+) + dTDP + CMP <=> cytidine + dTTP(3-)  (intracellular)
   Genes: y2646
   KEGG R02096

16. dCTP:cytidine 5'-phosphotransferase (MNXR59359_i), EC 2.7.1.48
   2 H(+) + CMP + dCDP <=> cytidine + dCTP(3-)  (intracellular)
   Genes: y2646
   KEGG R02371

17. dUTP:cytidine 5'-phosphotransferase (MNXR59360_i), EC 2.7.1.48
   2 H(+) + CMP + dUDP <=> cytidine + dUTP(3-)  (intracellular)
   Genes: y2646
   KEGG R02372

18. Cytidine-5'-monophosphate phosphohydrolase (MNXR3877_i), EC 3.1.3.1, 3.1.3.2, 3.1.3.5
   H2O + CMP <=> cytidine + phosphate  (intracellular)
   Genes: y0831 or y1627
   KEGG R00511

19. Cytidine aminohydrolase (MNXR1374_i), EC 3.5.4.5
   H(+) + H2O + cytidine <=> NH4(+) + uridine  (intracellular)
   Genes: y2657
   KEGG R01878

20. CTP aminohydrolase (MNXR1476_i), EC 3.5.4.13
   H(+) + H2O + CTP(3-) <=> UTP (3-) + NH4(+)  (intracellular)
   Genes: y2645
   KEGG R00568

21. UTP:ammonia ligase (ADP-forming) (MNXR1317_i), EC 6.3.4.2
   2 H(+) + CTP(3-) + ADP + phosphate <=> UTP (3-) + NH4(+) + ATP  (intracellular)
   Genes: y0813
   KEGG R00571

22. Cytosine aminohydrolase (MNXR1306_i), EC 3.5.4.1
   H(+) + H2O + cytosine <=> NH4(+) + uracil  (intracellular)
   Genes: y3946
   KEGG R00974

23. dCTP aminohydrolase (MNXR1475_i), EC 3.5.4.13, 3.5.4.14
   H(+) + H2O + dCTP(3-) <=> NH4(+) + dUTP(3-)  (intracellular)
   Genes: y2645
   KEGG R02325

24. dUTP:uridine 5'-phosphotransferase (MNXR59355_i), EC 2.7.1.48
   2 H(+) + dUDP + UMP(2-) <=> uridine + dUTP(3-)  (intracellular)
   Genes: y2646
   KEGG R02332

25. 2'-Deoxyuridine 5'-triphosphate:oxydized-thioredoxin 2'-oxidoreductase (MNXR4651_i), EC 1.17.4.2
   thioredoxin disulfide + H2O + dUTP(3-) <=> UTP (3-) + thioredoxin  (intracellular)
   Genes: y0733
   KEGG R02023

26. 2'-Deoxyuridine 5'-diphosphate:oxidized-thioredoxin 2'-oxidoreductase (MNXR55892_i), EC 1.17.4.1
   thioredoxin + UDP <=> thioredoxin disulfide + H2O + dUDP  (intracellular)
   Genes: y1222 or y1223 or y2974 or y2975
   KEGG R02018

27. ATP:dUDP phosphotransferase (MNXR55763_i), EC 2.7.4.6
   H(+) + ATP + dUDP <=> dUTP(3-) + ADP  (intracellular)
   Genes: y1349
   KEGG R02331

28. dUTP nucleotidohydrolase (MNXR1816_i), EC 3.6.1.19, 3.6.1.23
   H2O + dUTP(3-) <=> H(+) + diphosphate(3-) + dUMP  (intracellular)
   Genes: y0094 or y3331
   KEGG R02100

29. ATP:dUMP phosphotransferase (MNXR56041_i), EC 2.7.4.14, 2.7.4.22, 2.7.4.25, 2.7.4.4, 2.7.4.9, 2.7.4.-
   dUDP + ADP <=> dUMP + ATP  (intracellular)
   Genes: y1764
   KEGG R02098

30. ATP:deoxyuridine 5'-phosphotransferase (MNXR1812_i), EC 2.7.1.21, 2.7.1.76
   H(+) + dUMP + ADP <=> ATP + 2'-deoxyuridine  (intracellular)
   Genes: y2145
   KEGG R02099

31. Deoxycytidine aminohydrolase (MNXR1478_i), EC 3.5.4.14, 3.5.4.5
   H(+) + H2O + 2'-deoxycytidine <=> NH4(+) + 2'-deoxyuridine  (intracellular)
   Genes: y2657
   KEGG R02485

32. deoxyuridine:orthophosphate 2-deoxy-D-ribosyltransferase (MNXR1813_i), EC 2.4.2.1, 2.4.2.2, 2.4.2.23, 2.4.2.4
   2'-deoxyuridine + phosphate <=> uracil + 2-deoxy-alpha-D-ribose 1-phosphate(2-)  (intracellular)
   Genes: y3740
   KEGG R02484

33. Uridine:phosphate alpha-D-ribosyltransferase (MNXR4548_i), EC 2.4.2.2, 2.4.2.3
   uridine + phosphate <=> uracil + alpha-D-ribose 1-phosphate(2-)  (intracellular)
   Genes: y0444
   KEGG R01876

34. 5-Methylcytosine aminohydrolase (MNXR9867_i), EC 3.5.4.1
   H(+) + H2O + 5-methylcytosine <=> NH4(+) + thymine  (intracellular)
   Genes: y3946
   KEGG R01411

35. 5,10-Methylenetetrahydrofolate:dUMP C-methyltransferase (MNXR5095_i), EC 2.1.1.45
   (6R)-5,10-methylenetetrahydrofolate + dUMP <=> dTMP + dihydrofolate(2-)  (intracellular)
   Genes: y3171
   KEGG R02101

36. ATP:dTMP phosphotransferase (MNXR55303_i), EC 2.7.4.12, 2.7.4.9
   dTDP + ADP <=> dTMP + ATP  (intracellular)
   Genes: y1764
   KEGG R02094

37. Thymidylate 5'-phosphohydrolase (MNXR3878_i), EC 3.1.3.35, 3.1.3.5
   H2O + dTMP <=> thymidine + phosphate  (intracellular)
   Genes: y0831 or y1627
   KEGG R01569

38. ATP:thymidine 5'-phosphotransferase (MNXR5091_i), EC 2.7.1.21
   H(+) + dTMP + ADP <=> ATP + thymidine  (intracellular)
   Genes: y2145
   KEGG R01567

39. UTP:RNA uridylyltransferase (MNXR59158_i), EC 2.7.7.48, 2.7.7.52, 2.7.7.6
   diphosphate(3-) + A 3'-phosphopolynucleotide <=> UTP (3-) + A 3'-phosphopolynucleotide  (intracellular)
   Genes: y0102 or y0484 or y0485 or y4015
   KEGG R00443

40. polyribonucleotide:phosphate uridylyltransferase (MNXR59153_i), EC 2.7.7.8
   UDP + A 3'-phosphopolynucleotide <=> A 3'-phosphopolynucleotide + phosphate  (intracellular)
   Genes: y0694
   KEGG R00438

41. CTP:RNA cytidylyltransferase (DNA-directed) (MNXR59157_i), EC 2.7.7.48, 2.7.7.6
   A 3'-phosphopolynucleotide + CTP(3-) <=> diphosphate(3-) + A 3'-phosphopolynucleotide  (intracellular)
   Genes: y0102 or y0484 or y0485 or y4015
   KEGG R00442

42. polyribonucleotide:phosphate cytidylyltransferase (MNXR59155_i), EC 2.7.7.8
   CDP + A 3'-phosphopolynucleotide <=> A 3'-phosphopolynucleotide + phosphate  (intracellular)
   Genes: y0694
   KEGG R00440

43. Deoxycytidine triphosphate:DNA deoxynucleotidyltransferase (DNA-directed) (MNXR14584_i), EC 2.7.7.7
   diphosphate(3-) + DNA <=> dCTP(3-) + DNA  (intracellular)
   Genes: Y1106_pl or y0745 or y1060 or y1182 or y1765 or y2525 or y3094 or y3120 or y3752 or y3811 or y4112
   KEGG R00377

44. dCTP:uridine 5'-phosphotransferase (MNXR59354_i), EC 2.7.1.48
   2 H(+) + dCDP + UMP(2-) <=> uridine + dCTP(3-)  (intracellular)
   Genes: y2646
   KEGG R02327

45. 2'-Deoxyuridine 5'-triphosphate:oxydized-thioredoxin 2'-oxidoreductase (MNXR4649_i), EC 1.17.4.2
   thioredoxin + CTP(3-) <=> thioredoxin disulfide + H2O + dCTP(3-)  (intracellular)
   Genes: y0733
   KEGG R02022

46. ATP:dCDP phosphotransferase (MNXR55764_i), EC 2.7.4.6
   H(+) + ATP + dCDP <=> dCTP(3-) + ADP  (intracellular)
   Genes: y1349
   KEGG R02326

47. NADPH:oxidized-thioredoxin oxidoreductase (MNXR5117_i), EC 1.6.4.5, 1.8.1.9
   H(+) + thioredoxin disulfide + NADPH <=> thioredoxin + NADP(+)  (intracellular)
   Genes: y2802
   KEGG R02016

48. 2'-Deoxycytidine diphosphate:oxidized-thioredoxin 2'-oxidoreductase (MNXR55890_i), EC 1.17.4.1
   thioredoxin + CDP <=> thioredoxin disulfide + H2O + dCDP  (intracellular)
   Genes: y1222 or y1223 or y2974 or y2975
   KEGG R02024

49. ATP:dCMP phosphotransferase (MNXR55188_i), EC 2.7.4.14, 2.7.4.25, 2.7.4.-
   dCDP + ADP <=> dCMP(2-) + ATP  (intracellular)
   Genes: y2782
   KEGG R01665

50. 2'-Deoxycytidine 5'-monophosphate phosphohydrolase (MNXR3876_i), EC 3.1.3.-, 3.1.3.5
   H2O + dCMP(2-) <=> 2'-deoxycytidine + phosphate  (intracellular)
   Genes: y0831 or y1627
   KEGG R01664

51. dCDP nucleotidohydrolase (MNXR55753_i), EC 3.6.1.12, 3.6.1.15, 3.6.1.19, 3.6.1.6, 3.6.1.9
   H2O + dCDP <=> H(+) + dCMP(2-) + phosphate  (intracellular)
   Genes: y2782
   KEGG R01667

52. dATP:uridine 5'-phosphotransferase (MNXR59266_i), EC 2.7.1.48
   H(+) + dADP + UMP(2-) <=> dATP + uridine  (intracellular)
   Genes: y2646
   KEGG R01549

53. dGTP:uridine 5'-phosphotransferase (MNXR59295_i), EC 2.7.1.48
   2 H(+) + dGDP + UMP(2-) <=> uridine + dGTP(3-)  (intracellular)
   Genes: y2646
   KEGG R01880

54. dTTP:uridine 5'-phosphotransferase (MNXR59320_i), EC 2.7.1.48
   2 H(+) + dTDP + UMP(2-) <=> uridine + dTTP(3-)  (intracellular)
   Genes: y2646
   KEGG R02097

55. deoxythymidine triphosphate:DNA deoxynucleotidyltransferase (DNA-directed) (MNXR14585_i), EC 2.7.7.7
   diphosphate(3-) + DNA <=> dTTP(3-) + DNA  (intracellular)
   Genes: Y1106_pl or y0745 or y1060 or y1182 or y1765 or y2525 or y3094 or y3120 or y3752 or y3811 or y4112
   KEGG R00378

56. ATP:dTDP phosphotransferase (MNXR55761_i), EC 2.7.4.6
   H(+) + dTDP + ATP <=> dTTP(3-) + ADP  (intracellular)
   Genes: y1349
   KEGG R02093

57. Uridine 5'-monophosphate phosphohydrolase (MNXR3875_i), EC 3.1.3.1, 3.1.3.2, 3.1.3.25, 3.1.3.31, 3.1.3.5, 3.1.4.16
   H2O + UMP(2-) <=> uridine + phosphate  (intracellular)
   Genes: y0831 or y1627
   KEGG R00963

58. Uridine triphosphate pyrophosphohydrolase (MNXR3903_i), EC 3.1.3.31, 3.1.4.1, 3.6.1.19, 3.6.1.23, 3.6.1.8, 3.6.1.9
   H(+) + diphosphate(3-) + UMP(2-) <=> UTP (3-) + H2O  (intracellular)
   Genes: y0812 or y3331
   KEGG R00662

59. ATP:UDP phosphotransferase (MNXR55759_i), EC 2.7.4.6
   H(+) + UDP + ATP <=> UTP (3-) + ADP  (intracellular)
   Genes: y1349
   KEGG R00156

60. UTP:L-glutamine amido-ligase (ADP-forming) (MNXR32700_i), EC 6.3.4.2
   2 H(+) + CTP(3-) + ADP + L-glutamate + phosphate <=> UTP (3-) + H2O + ATP + L-glutamine zwitterion  (intracellular)
   Genes: y0813
   KEGG R00573

61. hydrogen-carbonate:L-glutamine amido-ligase (ADP-forming, carbamate-phosphorylating) (MNXR33037_i), EC 6.3.5.5
   H2O + 2 ATP + L-glutamine zwitterion + bicarbonate <=> 2 H(+) + carbamoyl phosphate(2-) + 2 ADP + L-glutamate + phosphate  (intracellular)
   Genes: y3692 or y3693
   KEGG R00575

62. carbamoyl-phosphate:L-aspartate carbamoyltransferase (MNXR856_i), EC 2.1.3.2
   H(+) + N-carbamoyl-L-aspartate(2-) + phosphate <=> carbamoyl phosphate(2-) + L-aspartate(1-)  (intracellular)
   Genes: y0161 or y0162
   KEGG R01397

63. CTP diphosphohydrolase (diphosphate-forming) (MNXR3899_i), EC 3.6.1.-, 3.6.1.19, 3.6.1.8
   H2O + CTP(3-) <=> H(+) + diphosphate(3-) + CMP  (intracellular)
   Genes: y0812
   KEGG R00515

64. UDP-glucose glucophosphohydrolase (MNXR39729_i), EC 3.6.1.45, 3.6.1.8, 3.6.1.9
   H2O + UDP-D-glucose(2-) <=> 2 H(+) + UMP(2-) + alpha-D-glucose 1-phosphate(2-)  (intracellular)
   Genes: y0812
   KEGG R00287

65. (S)-dihydroorotate:fumarate oxidoreductase (MNXR9364_i), EC 1.3.98.1
   orotate + succinate(2-) <=> (S)-dihydroorotate + fumarate(2-)  (intracellular)
   Genes: y2755
   KEGG R01867

66. (S)-dihydroorotate amidohydrolase (MNXR1576_i), EC 3.5.2.3
   H2O + (S)-dihydroorotate <=> H(+) + N-carbamoyl-L-aspartate(2-)  (intracellular)
   Genes: y1746
   KEGG R01993

67. (S)-dihydroorotate:quinone oxidoreductase (MNXR59294_i), EC 1.3.5.2
   orotate + a quinol <=> a quinone + (S)-dihydroorotate  (intracellular)
   Genes: y2755
   KEGG R01868

68. (S)-dihydroorotate:NAD+ oxidoreductase (MNXR5700_i), EC 1.3.1.14, 1.3.3.2, 1.3.99.11
   H(+) + NADH(2-) + orotate <=> (S)-dihydroorotate + NAD(+)  (intracellular)
   Genes: y2755
   KEGG R01869

69. ATP:CDP phosphotransferase (MNXR55760_i), EC 2.7.4.3, 2.7.4.6
   H(+) + CDP + ATP <=> CTP(3-) + ADP  (intracellular)
   Genes: y1349
   KEGG R00570

70. ATP:CMP phosphotransferase (MNXR55182_i), EC 2.7.4.14, 2.7.4.25, 2.7.4.3
   CDP + ADP <=> ATP + CMP  (intracellular)
   Genes: y2782
   KEGG R00512

71. 2',3'-Cyclic UMP 3'-nucleotidohydrolase (MNXR34_i), EC 3.1.4.16
   H2O + 2',3'-cyclic UMP <=> H(+) + 3'-UMP  (intracellular)
   Genes: y0653
   KEGG R03538

72. 2',3'-Cyclic CMP 3'-nucleotidohydrolase (MNXR35_i), EC 3.1.4.16
   H2O + 2',3'-cyclic CMP <=> H(+) + 3'-CMP  (intracellular)
   Genes: y0653
   KEGG R03929

Genes: y1222, y1223, y2974, y2975, y3134, y2782, y3692, y3693, y0161, y0162, y1746, y2755, y0096, y0694, y0102, y0484, y0485, y4015, y1349, y2645, y0813, y1408, y2646, y0831, y1627, y0444, y2657, y3946, y2802, y0733, Y1106_pl, y0745, y1060, y1182, y1765, y2525, y3094, y3120, y3752, y3811, y4112, y0094, y3331, y1764, y2145, y3740, y3171, y2069, y0812, y0653